A KEGG organism pathway
Organism: Pseudomonas paraeruginosa (Prokaryotes > Bacteria > other Gammaproteobacteria > Pseudomonas)
The steps and any description are KEGG's general ones. This genome's genes are matched to them by orthology.
Only part of this genome's gene assignments is listed here.

[Reactions]
2-Hydroxymuconate <=> gamma-Oxalocrotonate (R03966, EC 5.3.2.6). Catalysed by 4-oxalocrotonate tautomerase: B7D75_14660.

Name of this pathway: Dioxin degradation - Pseudomonas paraeruginosa
KEGG pathway ppaa00621
Class: Metabolism > Xenobiotics biodegradation and metabolism
